One subsystem of 446043.0 (lanl/friendlyNets), a genome-scale metabolic model of uncultured Lachnospira sp.: 12 reactions and 9 genes.
The model file names no subsystems; reactions are grouped by the subsystem or pathway that their identifiers have in BiGG, VMH, KEGG or MetaCyc, so a group may be only a fragment of its pathway.

1. NAD+ phosphohydrolase, EC 3.6.1.22, 3.6.1.9
   H2O + NAD => AMP + 2 H+ + Nicotinamide ribonucleotide  (cytosol)
   Genes: SCJ42661.1

2. Nicotinamide ribonucleotide phosphohydrolase, EC 3.1.3.5
   Nicotinamide ribonucleotide + H2O => N-Ribosylnicotinamide + Phosphate  (cytosol)
   Genes: SCJ57891.1

3. N-Ribosylnicotinamide:orthophosphate ribosyltransferase, EC 2.4.2.1
   Phosphate + N-Ribosylnicotinamide <=> H+ + Nicotinamide + Ribose 1-phosphate  (cytosol)
   Genes: SCJ80939.1

4. Nicotinamide amidohydrolase, EC 3.5.1.19, 3.5.1.4
   Nicotinamide + H2O => Niacin + NH3  (cytosol)
   Genes: SCJ62793.1

5. nicotinic acid mononucleotide pyrophosphorylase, EC 2.4.2.11, 6.3.4.21
   H2O + ATP + PRPP + Niacin => ADP + Phosphate + PPi + H+ + Nicotinate ribonucleotide  (cytosol)
   Genes: SCJ66851.1

6. Nicotinate D-ribonucleotide phosphohydrolase, EC 3.1.3.5
   Nicotinate ribonucleotide + H2O => Nicotinate D-ribonucleoside + Phosphate  (cytosol)
   Genes: SCJ57891.1 or SCJ85131.1

7. Nicotinate D-ribonucleoside:orthophosphate ribosyltransferase, EC 2.4.2.1
   Phosphate + Nicotinate D-ribonucleoside <=> H+ + Niacin + Ribose 1-phosphate  (cytosol)
   Genes: SCJ80939.1

8. Nicotinate D-ribonucleotide:diphosphate phosphoribosyltransferase, EC 2.4.2.11
   PPi + Nicotinate ribonucleotide <=> PRPP + Niacin  (cytosol)
   Genes: SCJ66851.1

9. ATP:NAD+ 2'-phosphotransferase, EC 2.7.1.23
   ATP + NAD => NADP + ADP + H+  (cytosol)
   Genes: SCI84359.1

10. L-aspartate:oxygen oxidoreductase, EC 1.4.3.16
   O2 + L-Aspartate => Iminoaspartate + H2O2 + H+  (cytosol)
   Genes: SCJ37901.1

11. deamido-NAD+:ammonia ligase (AMP-forming), EC 6.3.1.5, 6.3.5.1
   Deamido-NAD + ATP + NH3 => NAD + PPi + AMP + 2 H+  (cytosol)
   Genes: SCJ66901.1

12. NADP+ 2'-phosphohydrolase, EC 3.1.3.-, 3.1.3.2
   H2O + NADP => NAD + Phosphate  (cytosol)

Genes: SCJ57891.1, SCJ85131.1, SCJ62793.1, SCJ80939.1, SCJ66851.1, SCJ42661.1, SCI84359.1, SCJ37901.1, SCJ66901.1

Subsystem: Nicotinate and nicotinamide metabolism